One subsystem of AGORA2 Leuconostoc gelidum subsp gasicomitatum C122c, a genome-scale metabolic model of Leuconostoc gelidum subsp gasicomitatum C122c, version 2.01: 23 reactions and 17 genes.
Reactions are grouped by the subsystem they have in other AGORA2 strains.

- 2 ATP + L-glutamine + H2O + Bicarbonate → 2 ADP + Carbamoyl phosphate + L-glutamate + 2 H+ + phosphate in the cytoplasm. Carbamoyl-Phosphate Synthase (Glutamine-Hydrolysing) (EC 6.3.5.5), encoded by (C122C_RS01715 or C122C_RS03080) and (C122C_RS03085 or C122C_RS01720).
- L-aspartate + Carbamoyl phosphate → N-Carbamoyl-L-aspartate + H+ + phosphate in the cytoplasm. aspartate carbamoyltransferase (EC 2.1.3.2), encoded by C122C_RS01730.
- (S)-dihydroorotate + H2O ⇌ N-Carbamoyl-L-aspartate + H+ in the cytoplasm. Dihydroorotase (EC 3.5.2.3), encoded by C122C_RS01725.
- ATP + L-glutamine + H2O + UTP → ADP + CTP + L-glutamate + 2 H+ + phosphate in the cytoplasm. CTP Synthase (Glutamine) (EC 6.3.4.2), encoded by C122C_RS07175.
- (S)-dihydroorotate + Ubiquinone-8 → Orotate + Ubiquinol-8 in the cytoplasm. dihydoorotic acid dehydrogenase (quinone8) (EC 1.3.5.2), encoded by (C122C_RS01710 or C122C_RS02570) and unknown gene.
- Orotate + 5-Phospho-alpha-D-ribose 1-diphosphate → Orotidine 5-phosphate + Diphosphate in the cytoplasm. Orotidine-5-phosphate pyrophosphate phosphoribosyltransferase (EC 2.4.2.10), encoded by C122C_RS01700.
- H+ + Orotidine 5-phosphate → CO2 + UMP in the cytoplasm. Orotidine-5-Phosphate Decarboxylase (EC 4.1.1.23), encoded by C122C_RS01705.
- (S)-dihydroorotate + Menaquinone 8 → Menaquinol 8 + Orotate in the cytoplasm. dihydroorotic acid (menaquinone-8) (EC 1.3.5.2), encoded by (C122C_RS01710 or C122C_RS02570) and unknown gene.
- ATP + Uridine → ADP + H+ + UMP in the cytoplasm. Uridine Kinase (ATP:Uridine) (EC 2.7.1.213, 2.7.1.48), encoded by C122C_RS00870.
- Cytidine + dCTP → CMP + dCDP + H+ in the cytoplasm. cytidine kinase (dCTP:Cytidine) (EC 2.7.1.48), encoded by C122C_RS00870.
- Cytidine + dUTP → CMP + dUDP + H+ in the cytoplasm. cytidine kinase (dUTP:Cytidine) (EC 2.7.1.48), encoded by C122C_RS00870.
- Cytidine + dATP → CMP + dADP + H+ in the cytoplasm. cytidine kinase (dATP:Cytidine) (EC 2.7.1.48), encoded by C122C_RS00870.
- Cytidine + dGTP → CMP + dGDP + H+ in the cytoplasm. cytidine kinase (dGTP:Cytidine) (EC 2.7.1.48), encoded by C122C_RS00870.
- Cytidine + dTTP → CMP + dTDP + H+ in the cytoplasm. cytidine kinase (dTTP:Cytidine) (EC 2.7.1.48), encoded by C122C_RS00870.
- GTP + Uridine → GDP + H+ + UMP in the cytoplasm. uridine kinase (GTP:Uridine) (EC 2.7.1.48), encoded by C122C_RS00870.
- ITP(3-) + Uridine → H+ + IDP(3-) + UMP in the cytoplasm. uridine kinase (ITP:Uridine) (EC 2.7.1.48), encoded by C122C_RS00870.
- Uridine + UTP → H+ + UDP + UMP in the cytoplasm. uridine kinase (UTP:Uridine) (EC 2.7.1.48), encoded by C122C_RS00870.
- dCTP + Uridine → dCDP + H+ + UMP in the cytoplasm. uridine kinase (dCTP:Uridine) (EC 2.7.1.48), encoded by C122C_RS00870.
- dUTP + Uridine → dUDP + H+ + UMP in the cytoplasm. uridine kinase (dUTP:Uridine) (EC 2.7.1.48), encoded by C122C_RS00870.
- dATP + Uridine → dADP + H+ + UMP in the cytoplasm. uridine kinase (dATP:Uridine) (EC 2.7.1.48), encoded by C122C_RS00870.
- dGTP + Uridine → dGDP + H+ + UMP in the cytoplasm. uridine kinase (dGTP:Uridine) (EC 2.7.1.48), encoded by C122C_RS00870.
- dTTP + Uridine → dTDP + H+ + UMP in the cytoplasm. uridine kinase (dTTP:Uridine) (EC 2.7.1.48), encoded by C122C_RS00870.
- alpha-D-Ribose 5-phosphate + uracil ⇌ H2O + Pseudouridine 5-phosphate in the cytoplasm. yUMP synthetase (EC 4.2.1.70), encoded by (C122C_RS09335 and C122C_RS02985) or unknown genes and C122C_RS05565 and C122C_RS03095 and C122C_RS02355).

Genes: C122C_RS01730, C122C_RS01715, C122C_RS03080, C122C_RS03085, C122C_RS01720, C122C_RS07175, C122C_RS01710, C122C_RS02570, C122C_RS01725, C122C_RS01705, C122C_RS01700, C122C_RS00870, C122C_RS09335, C122C_RS02985, C122C_RS05565, C122C_RS03095, C122C_RS02355

Subsystem: Pyrimidine synthesis